Reactions with no subsystem in Lacticaseibacillus rhamnosus (part 2 of 2)
Subsystem of Lactobacillus rhamnosus strain 943_LRHA (Tjmoutinho/Lactobacillus), a genome-scale metabolic model of Lacticaseibacillus rhamnosus. It holds 297 reactions and 226 genes.

- ATP + 1,2-Diacyl-sn-glycerol ditetradec-7-enoyl <-> ADP + 1,2-ditetradec-7-enoyl-sn-glycerol 3-phosphate in the cytosol. diacylglycerol kinase (n-C14:1) (EC 2.7.1.107), encoded by 47715__SBML_DOTvSBML_DOT__peg_._654.
- CTP + 1,2-ditetradec-7-enoyl-sn-glycerol 3-phosphate <-> PPi + H+ + CDP-1,2-ditetradec-7-enoylglycerol in the cytosol. CDP-diacylglycerol synthetase (n-C14:1) (EC 2.7.7.41), encoded by 47715__SBML_DOTvSBML_DOT__peg_._1850.
- H2S2O3 + O-Acetyl-L-serine + trdrd -> Acetate + H+ + Sulfite + L-Cysteine + trdox in the cytosol. O3-acetyl-L-serine:thiosulfate 2-amino-2-carboxyethyltransferase (reducing, L-cysteine-forming) (EC 2.5.1.47, 2.5.1.49), encoded by 47715__SBML_DOTvSBML_DOT__peg_._918 or 47715__SBML_DOTvSBML_DOT__peg_._919.
- Citrate <-> Acetate + Oxaloacetate in the cytosol. citrate oxaloacetate-lyase (forming acetate from the pro-S carboxymethyl group of citrate) (EC 4.1.3.6), encoded by 47715__SBML_DOTvSBML_DOT__peg_._2238 or 47715__SBML_DOTvSBML_DOT__peg_._2239 or 47715__SBML_DOTvSBML_DOT__peg_._2237.
- NADH + H+ + Menaquinone 8 -> NAD + Menaquinol 8 in the cytosol. NADH dehydrogenase (menaquinone-8 & 0 protons) (EC 1.6.5.3), encoded by 47715__SBML_DOTvSBML_DOT__peg_._1051.
- NADH + H+ + 2-Demethylmenaquinone 8 -> NAD + 2-Demethylmenaquinol 8 in the cytosol. quinone reductase (EC 1.6.5.2, 1.6.5.3), encoded by 47715__SBML_DOTvSBML_DOT__peg_._1051.
- NAD + (R)-Mandelate <-> NADH + H+ + Benzoylformate in the cytosol. rxn02687 (EC 1.1.1.379, 1.2.1.-), encoded by 47715__SBML_DOTvSBML_DOT__peg_._1014.
- Malonyl-acyl-carrierprotein- + 4-methyl-pentanoyl-ACP -> CO2 + ACP + 6-methyl-3-oxo-heptanoyl-ACP in the cytosol. 4-methyl-pentanoyl-ACP:malonyl-[acyl-carrier-protein] C-acyltransferase (decarboxylating) (EC 2.3.1.0), encoded by 47715__SBML_DOTvSBML_DOT__peg_._1278 and 47715__SBML_DOTvSBML_DOT__peg_._1283.
- ATP + Volemulose <-> ADP + Sedoheptulose 1-phosphate in the cytosol. ATP:sedoheptulose 1-phosphotransferase (EC 2.7.1.3), encoded by 47715__SBML_DOTvSBML_DOT__peg_._948.
- NADH + 2 H+ + Riboflavin <-> NAD + Reduced riboflavin in the cytosol. reduced-riboflavin:NAD+ oxidoreductase (EC 1.5.1.30, 1.5.1.41), encoded by 47715__SBML_DOTvSBML_DOT__peg_._1789.
- H+ + ALCTT -> CO2 + ACTN in the cytosol. 2-Acetolactate carboxy-lyase (EC 4.1.1.5), encoded by 47715__SBML_DOTvSBML_DOT__peg_._2257.
- NAD + TTP <-> NADP + H+ + dTDP in the cytosol. NAD kinase (dTTP) (EC 2.7.1.23), encoded by 47715__SBML_DOTvSBML_DOT__peg_._3102.
- H2O + gly-pro-L -> Glycine + L-Proline in the cytosol. methionyl aminopeptidase, encoded by 47715__SBML_DOTvSBML_DOT__peg_._1269 or (47715__SBML_DOTvSBML_DOT__peg_._1785 or 47715__SBML_DOTvSBML_DOT__peg_._475).
- ATP + CoA + fa4 -> PPi + AMP + fa4coa in the cytosol. FACOAL150(anteiso) (EC 6.2.1.3), encoded by 47715__SBML_DOTvSBML_DOT__peg_._403.
- L-Lactate + Ubiquinone-8 -> Pyruvate + Ubiquinol-8 in the cytosol. lactate oxidation (EC 1.1.2.3), encoded by 47715__SBML_DOTvSBML_DOT__peg_._2357 or 47715__SBML_DOTvSBML_DOT__peg_._262 or 47715__SBML_DOTvSBML_DOT__peg_._2989 or 47715__SBML_DOTvSBML_DOT__peg_._874.
- TPP + ALCTT <-> Pyruvate + 2-Hydroxyethyl-ThPP in the cytosol. 2-Acetolactate pyruvate-lyase (carboxylating) (EC 2.2.1.6), encoded by 47715__SBML_DOTvSBML_DOT__peg_._2256.
- Malonyl-acyl-carrierprotein- + 6-methyl-heptanoyl-ACP -> CO2 + ACP + 8-methyl-3-oxo-nonanoyl-ACP in the cytosol. 6-methyl-heptanoyl-ACP:malonyl-[acyl-carrier-protein] C-acyltransferase (decarboxylating) (EC 2.3.1.0), encoded by 47715__SBML_DOTvSBML_DOT__peg_._1278 and 47715__SBML_DOTvSBML_DOT__peg_._1283.
- ATP + 1,2-Diisopentadecanoyl-sn-glycerol <-> ADP + 1,2-diisopentadecanoyl-sn-glycerol 3-phosphate in the cytosol. isopentadecanoyl-Diacylglycerol kinase (EC 2.7.1.107), encoded by 47715__SBML_DOTvSBML_DOT__peg_._654.
- CTP + 1,2-diisopentadecanoyl-sn-glycerol 3-phosphate <-> PPi + H+ + CDP-1,2-diisopentadecanoylglycerol in the cytosol. isopentadecanoyl-phosphatidate cytidylyltransferase (EC 2.7.7.41), encoded by 47715__SBML_DOTvSBML_DOT__peg_._1850.
- H2O + H+ + Biuret <-> CO2 + NH3 + Urea in the cytosol. Biuret amidohydrolase (EC 3.5.1.84), encoded by 47715__SBML_DOTvSBML_DOT__peg_._2202.
- D-Ribose <-> D-Ribulose in the cytosol. D-ribose aldose-ketose-isomerase (EC 5.3.1.20), encoded by 47715__SBML_DOTvSBML_DOT__peg_._1656.
- ATP + 1,2-Diacyl-sn-glycerol dioctadec-11-enoyl <-> ADP + 1,2-dioctadec-11-enoyl-sn-glycerol 3-phosphate in the cytosol. diacylglycerol kinase (n-C18:1) (EC 2.7.1.107), encoded by 47715__SBML_DOTvSBML_DOT__peg_._654.
- CTP + 1,2-dioctadec-11-enoyl-sn-glycerol 3-phosphate <-> PPi + H+ + CDP-1,2-dioctadec-11-enoylglycerol in the cytosol. CDP-diacylglycerol synthetase (n-C18:1) (EC 2.7.7.41), encoded by 47715__SBML_DOTvSBML_DOT__peg_._1850.
- ATP + 1,2-Diacyl-sn-glycerol dihexadecanoyl <-> ADP + 1,2-dihexadecanoyl-sn-glycerol 3-phosphate in the cytosol. diacylglycerol kinase (n-C16:0) (EC 2.7.1.107), encoded by 47715__SBML_DOTvSBML_DOT__peg_._654.
- CTP + 1,2-dihexadecanoyl-sn-glycerol 3-phosphate <-> PPi + H+ + CDP-1,2-dihexadecanoylglycerol in the cytosol. CDP-diacylglycerol synthetase (n-C16:0) (EC 2.7.7.41), encoded by 47715__SBML_DOTvSBML_DOT__peg_._1850.
- 24 ATP + 24 D-Alanine + Isopentadecanoyllipoteichoic acid (n=24), linked, unsubstituted -> 24 PPi + 24 AMP + 48 H+ + Isopentadecanoyllipoteichoic acid (n=24), linked, D-alanine substituted in the cytosol. isopentadecanoyl-lipoteichoic acid synthesis (n=24), unlinked, D-alanine substituted, encoded by 47715__SBML_DOTvSBML_DOT__peg_._2523.
- ATP + NH3 + Undecaprenyl-diphospho-N-acetylmuramoyl-(N-acetylglucosamine)-L-alanyl-D-glutamyl-L-lysyl-D-alanyl-D-alanine -> ADP + Phosphate + H+ + Undecaprenyl-diphospho-N-acetylmuramoyl-(N-acetylglucosamine)-L-alanyl-D-glutaminyl-L-lysyl-D-alanyl-D-alanine in the cytosol. Undecaprenyl-diphospho-N-acetylmuramoyl-(N-acetylglucosamine)- (EC 6.3.1.2), encoded by 47715__SBML_DOTvSBML_DOT__peg_._700.
- H+ + dATP + GMP <-> GDP + dADP in the cytosol. guanylate kinase (GMP:dATP), encoded by 47715__SBML_DOTvSBML_DOT__peg_._1798.
- NAD + 5beta-Cholestane-3alpha,7alpha,26-triol <-> NADH + H+ + 3alpha,7alpha-Dihydroxy-5beta-cholestan-26-al in the cytosol. rxn03282 (EC 1.1.1.1), encoded by 47715__SBML_DOTvSBML_DOT__peg_._1379 or 47715__SBML_DOTvSBML_DOT__peg_._2267.
- H2O + Brachiose -> 2 D-Glucose in the cytosol. Isomaltose 6-alpha-D-glucanohydrolase (EC 3.2.1.10), encoded by 47715__SBML_DOTvSBML_DOT__peg_._1937 or 47715__SBML_DOTvSBML_DOT__peg_._2073 or 47715__SBML_DOTvSBML_DOT__peg_._2074.
- -> RNA transcription in the cytosol. RNA transcription, encoded by 47715__SBML_DOTvSBML_DOT__peg_._1089 and 47715__SBML_DOTvSBML_DOT__peg_._1090 and 47715__SBML_DOTvSBML_DOT__peg_._1821 and 47715__SBML_DOTvSBML_DOT__peg_._1855 and 47715__SBML_DOTvSBML_DOT__peg_._2482 and 47715__SBML_DOTvSBML_DOT__peg_._2804 and 47715__SBML_DOTvSBML_DOT__peg_._2805 and 47715__SBML_DOTvSBML_DOT__peg_._2893 and 47715__SBML_DOTvSBML_DOT__peg_._643.
- H2O + N-Methylhexanamide <-> Methanamine + Hexanoate in the cytosol. N-Methylhexanamide amidohydrolase (EC 3.5.1.39), encoded by 47715__SBML_DOTvSBML_DOT__peg_._591.
- ATP + Protein tyrosine <-> ADP + Protein tyrosine phosphate in the cytosol. ATP:[protein]-L-tyrosine O-phosphotransferase (receptor-type) (EC 2.7.10.1, 2.7.10.2, 2.7.12.1), encoded by 47715__SBML_DOTvSBML_DOT__peg_._1601.
- alpha-D-Hexose 1-phosphate <-> alpha-D-Hexose 6-phosphate in the cytosol. alpha-D-Hexose 1-phosphate 1,6-phosphomutase (EC 5.4.2.2), encoded by 47715__SBML_DOTvSBML_DOT__peg_._2382.
- 24 ATP + 24 D-Alanine + Isotetradecanoyllipoteichoic acid (n=24), linked, unsubstituted -> 24 PPi + 24 AMP + 48 H+ + Isotetradecanoyllipoteichoic acid (n=24), linked, D-alanine substituted in the cytosol. isotetradecanoyl-lipoteichoic acid synthesis (n=24), unlinked, D-alanine substituted, encoded by 47715__SBML_DOTvSBML_DOT__peg_._2523.
- H2O + Ala-Leu -> L-Alanine + L-Leucine in the cytosol. aminopeptidase (EC 3.4.13.18), encoded by 47715__SBML_DOTvSBML_DOT__peg_._1269 or (47715__SBML_DOTvSBML_DOT__peg_._1785 or 47715__SBML_DOTvSBML_DOT__peg_._475).
- NAD + Secondary alcohol <-> NADH + H+ + Ketone in the cytosol. Secondary_alcohol:NAD+ oxidoreductase (EC 1.1.1.1), encoded by 47715__SBML_DOTvSBML_DOT__peg_._1379 or 47715__SBML_DOTvSBML_DOT__peg_._2267.
- 24 UDP-glucose + Myristoyllipoteichoic acid (n=24), linked, unsubstituted <-> 24 UDP + Myristoyllipoteichoic acid (n=24), linked, glucose substituted in the cytosol. myristoyl-lipoteichoic acid synthesis (n=24), linked, glucose substituted (EC 2.4.1.52), encoded by 47715__SBML_DOTvSBML_DOT__peg_._471 or 47715__SBML_DOTvSBML_DOT__peg_._472 or 47715__SBML_DOTvSBML_DOT__peg_._513 or 47715__SBML_DOTvSBML_DOT__peg_._514 or 47715__SBML_DOTvSBML_DOT__peg_._826 or 47715__SBML_DOTvSBML_DOT__peg_._827.
- ATP + CoA + fa12 -> PPi + AMP + fa12coa in the cytosol. FACOAL170(anteiso) (EC 6.2.1.3), encoded by 47715__SBML_DOTvSBML_DOT__peg_._403.
- -> Protein biosynthesis in the cytosol. Protein biosynthesis, encoded by (47715__SBML_DOTvSBML_DOT__peg_._1518 or 47715__SBML_DOTvSBML_DOT__peg_._733) and (47715__SBML_DOTvSBML_DOT__peg_._2249 or 47715__SBML_DOTvSBML_DOT__peg_._811) and (47715__SBML_DOTvSBML_DOT__peg_._3095 or 47715__SBML_DOTvSBML_DOT__peg_._359) and 47715__SBML_DOTvSBML_DOT__peg_._1002 and 47715__SBML_DOTvSBML_DOT__peg_._1045 and 47715__SBML_DOTvSBML_DOT__peg_._1230 and 47715__SBML_DOTvSBML_DOT__peg_._1396 and 47715__SBML_DOTvSBML_DOT__peg_._1483 and 47715__SBML_DOTvSBML_DOT__peg_._1484 and 47715__SBML_DOTvSBML_DOT__peg_._1735 and 47715__SBML_DOTvSBML_DOT__peg_._1737 and 47715__SBML_DOTvSBML_DOT__peg_._1782 and 47715__SBML_DOTvSBML_DOT__peg_._1784 and 47715__SBML_DOTvSBML_DOT__peg_._1802 and 47715__SBML_DOTvSBML_DOT__peg_._1809 and 47715__SBML_DOTvSBML_DOT__peg_._1829 and 47715__SBML_DOTvSBML_DOT__peg_._1833 and 47715__SBML_DOTvSBML_DOT__peg_._1844 and 47715__SBML_DOTvSBML_DOT__peg_._2040 and 47715__SBML_DOTvSBML_DOT__peg_._2165 and 47715__SBML_DOTvSBML_DOT__peg_._2354 and 47715__SBML_DOTvSBML_DOT__peg_._2433 and 47715__SBML_DOTvSBML_DOT__peg_._2486 and 47715__SBML_DOTvSBML_DOT__peg_._2537 and 47715__SBML_DOTvSBML_DOT__peg_._2631 and 47715__SBML_DOTvSBML_DOT__peg_._2669 and 47715__SBML_DOTvSBML_DOT__peg_._2670 and 47715__SBML_DOTvSBML_DOT__peg_._2671 and 47715__SBML_DOTvSBML_DOT__peg_._271 and 47715__SBML_DOTvSBML_DOT__peg_._2758 and 47715__SBML_DOTvSBML_DOT__peg_._2892 and 47715__SBML_DOTvSBML_DOT__peg_._2894 and 47715__SBML_DOTvSBML_DOT__peg_._2895 and 47715__SBML_DOTvSBML_DOT__peg_._2896 and 47715__SBML_DOTvSBML_DOT__peg_._2900 and 47715__SBML_DOTvSBML_DOT__peg_._2901 and 47715__SBML_DOTvSBML_DOT__peg_._2902 and 47715__SBML_DOTvSBML_DOT__peg_._2903 and 47715__SBML_DOTvSBML_DOT__peg_._2904 and 47715__SBML_DOTvSBML_DOT__peg_._2905 and 47715__SBML_DOTvSBML_DOT__peg_._2906 and 47715__SBML_DOTvSBML_DOT__peg_._2907 and 47715__SBML_DOTvSBML_DOT__peg_._2908 and 47715__SBML_DOTvSBML_DOT__peg_._2909 and 47715__SBML_DOTvSBML_DOT__peg_._2910 and 47715__SBML_DOTvSBML_DOT__peg_._2911 and 47715__SBML_DOTvSBML_DOT__peg_._2912 and 47715__SBML_DOTvSBML_DOT__peg_._2913 and 47715__SBML_DOTvSBML_DOT__peg_._2914 and 47715__SBML_DOTvSBML_DOT__peg_._2915 and 47715__SBML_DOTvSBML_DOT__peg_._2916 and 47715__SBML_DOTvSBML_DOT__peg_._2917 and 47715__SBML_DOTvSBML_DOT__peg_._2918 and 47715__SBML_DOTvSBML_DOT__peg_._2919 and 47715__SBML_DOTvSBML_DOT__peg_._2926 and 47715__SBML_DOTvSBML_DOT__peg_._2927 and 47715__SBML_DOTvSBML_DOT__peg_._2934 and 47715__SBML_DOTvSBML_DOT__peg_._2939 and 47715__SBML_DOTvSBML_DOT__peg_._2940 and 47715__SBML_DOTvSBML_DOT__peg_._2983 and 47715__SBML_DOTvSBML_DOT__peg_._3006 and 47715__SBML_DOTvSBML_DOT__peg_._3118 and 47715__SBML_DOTvSBML_DOT__peg_._415 and 47715__SBML_DOTvSBML_DOT__peg_._416 and 47715__SBML_DOTvSBML_DOT__peg_._645 and 47715__SBML_DOTvSBML_DOT__peg_._646 and 47715__SBML_DOTvSBML_DOT__peg_._657 and 47715__SBML_DOTvSBML_DOT__peg_._687 and 47715__SBML_DOTvSBML_DOT__peg_._69 and 47715__SBML_DOTvSBML_DOT__peg_._73 and 47715__SBML_DOTvSBML_DOT__peg_._734 and 47715__SBML_DOTvSBML_DOT__peg_._757 and 47715__SBML_DOTvSBML_DOT__peg_._758 and 47715__SBML_DOTvSBML_DOT__peg_._766 and 47715__SBML_DOTvSBML_DOT__peg_._823.
- NAD + D-mannitol-1-phosphate <-> NADH + H+ + D-fructose-6-phosphate in the cytosol. D-Mannitol-1-phosphate:NAD+ 5-oxidoreductase (EC 1.1.1.17), encoded by 47715__SBML_DOTvSBML_DOT__peg_._3073 or 47715__SBML_DOTvSBML_DOT__peg_._3073.
- ITP + D-fructose-6-phosphate <-> H+ + IDP + D-fructose-1,6-bisphosphate in the cytosol. ITP:D-fructose-6-phosphate 1-phosphotransferase (EC 2.7.1.11), encoded by 47715__SBML_DOTvSBML_DOT__peg_._2789.
- UTP + D-fructose-6-phosphate <-> UDP + H+ + D-fructose-1,6-bisphosphate in the cytosol. UTP:D-fructose-6-phosphate 1-phosphotransferase (EC 2.7.1.11), encoded by 47715__SBML_DOTvSBML_DOT__peg_._2789.
- ADP + D-fructose-6-phosphate <-> AMP + 2 H+ + D-fructose-1,6-bisphosphate in the cytosol. ADP:D-fructose-6-phosphate 1-phosphotransferase (EC 2.7.1.146), encoded by 47715__SBML_DOTvSBML_DOT__peg_._507.
- CTP + D-fructose-6-phosphate <-> H+ + CDP + D-fructose-1,6-bisphosphate in the cytosol. CTP:D-fructose-6-phosphate 1-phosphotransferase (EC 2.7.1.11), encoded by 47715__SBML_DOTvSBML_DOT__peg_._2789.
- D-mannose-6-phosphate <-> D-fructose-6-phosphate in the cytosol. D-mannose-6-phosphate aldose-ketose-isomerase (EC 5.3.1.8), encoded by 47715__SBML_DOTvSBML_DOT__peg_._461.
- D-glucose-6-phosphate <-> D-fructose-6-phosphate in the cytosol. D-glucose-6-phosphate aldose-ketose-isomerase (EC 5.3.1.9), encoded by 47715__SBML_DOTvSBML_DOT__peg_._1155.
- Malonyl-acyl-carrierprotein- + 12-methyl-tridecanoyl-ACP -> CO2 + ACP + 14-methyl-3-oxo-pentadecanoyl-ACP in the cytosol. 12-methyl-tridecanoyl-ACP:malonyl-[acyl-carrier-protein] C-acyltransferase (decarboxylating) (EC 2.3.1.0), encoded by 47715__SBML_DOTvSBML_DOT__peg_._1278 and 47715__SBML_DOTvSBML_DOT__peg_._1283.
- ATP + 1,2-Diisohexadecanoyl-sn-glycerol <-> ADP + 1,2-diisohexadecanoyl-sn-glycerol 3-phosphate in the cytosol. isohexadecanoyl-Diacylglycerol kinase (EC 2.7.1.107), encoded by 47715__SBML_DOTvSBML_DOT__peg_._654.
- CTP + 1,2-diisohexadecanoyl-sn-glycerol 3-phosphate <-> PPi + H+ + CDP-1,2-diisohexadecanoylglycerol in the cytosol. isohexadecanoyl-phosphatidate cytidylyltransferase (EC 2.7.7.41), encoded by 47715__SBML_DOTvSBML_DOT__peg_._1850.
- 24 ATP + 24 D-Alanine + Palmitoyllipoteichoic acid (n=24), linked, unsubstituted -> 24 PPi + 24 AMP + 48 H+ + Palmitoyllipoteichoic acid (n=24), linked, D-alanine substituted in the cytosol. palmitoyl-lipoteichoic acid synthesis (n=24), unlinked, D-alanine substituted, encoded by 47715__SBML_DOTvSBML_DOT__peg_._2523.
- 24 ATP + 24 D-Alanine + Isohexadecanoyllipoteichoic acid (n=24), linked, unsubstituted -> 24 PPi + 24 AMP + 48 H+ + Isohexadecanoyllipoteichoic acid (n=24), linked, D-alanine substituted in the cytosol. isohexadecanoyl-lipoteichoic acid synthesis (n=24), unlinked, D-alanine substituted, encoded by 47715__SBML_DOTvSBML_DOT__peg_._2523.
- H2O + H+ + Sepiapterin <-> NH3 + Xanthopterin-B2 in the cytosol. Sepiapterin aminohydrolase (EC 3.5.4.24), encoded by 47715__SBML_DOTvSBML_DOT__peg_._1682.
- ATP + CoA + hexadecenoate -> PPi + AMP + Hexadecenoyl-CoA in the cytosol. fatty-acid--CoA ligase (hexadecenoate), peroxisomal, encoded by 47715__SBML_DOTvSBML_DOT__peg_._403.
- 5 H2O + Dextrin -> 6 D-Glucose in the cytosol. Maltodextrin glucosidase (dextrin), encoded by 47715__SBML_DOTvSBML_DOT__peg_._1937 or 47715__SBML_DOTvSBML_DOT__peg_._2073 or 47715__SBML_DOTvSBML_DOT__peg_._2074.
- 24 UDP-glucose + Anteisopentadecanoyllipoteichoic acid (n=24), linked, unsubstituted <-> 24 UDP + Anteisopentadecanoyllipoteichoic acid (n=24), linked, glucose substituted in the cytosol. anteisopentadecanoyl-lipoteichoic acid synthesis (n=24), linked, glucose substituted (EC 2.4.1.52), encoded by 47715__SBML_DOTvSBML_DOT__peg_._471 or 47715__SBML_DOTvSBML_DOT__peg_._472 or 47715__SBML_DOTvSBML_DOT__peg_._513 or 47715__SBML_DOTvSBML_DOT__peg_._514 or 47715__SBML_DOTvSBML_DOT__peg_._826 or 47715__SBML_DOTvSBML_DOT__peg_._827.
- UDP-glucosamine <-> UDP-galactosamine in the cytosol. UDPglucosamine 4-epimerase (EC 5.1.3.16), encoded by 47715__SBML_DOTvSBML_DOT__peg_._1220 or 47715__SBML_DOTvSBML_DOT__peg_._1410.
- H2O + Arbutin-6P <-> D-glucose-6-phosphate + Quinol in the cytosol. Arbutin 6-phosphate glucohydrolase (EC 3.2.1.86), encoded by 47715__SBML_DOTvSBML_DOT__peg_._1256 or 47715__SBML_DOTvSBML_DOT__peg_._1663 or 47715__SBML_DOTvSBML_DOT__peg_._2098 or 47715__SBML_DOTvSBML_DOT__peg_._2843 or 47715__SBML_DOTvSBML_DOT__peg_._982.
- H2O + Salicin-6P -> D-glucose-6-phosphate + Saligenin in the cytosol. 6-phospho-beta-glucosidase, encoded by 47715__SBML_DOTvSBML_DOT__peg_._1256 or 47715__SBML_DOTvSBML_DOT__peg_._1663 or 47715__SBML_DOTvSBML_DOT__peg_._2098 or 47715__SBML_DOTvSBML_DOT__peg_._2843 or 47715__SBML_DOTvSBML_DOT__peg_._982.
- ATP + Phycite <-> ADP + D-Erythritol 4-phosphate in the cytosol. ATP:erythritol 4-phosphotransferase (EC 2.7.1.27), encoded by 47715__SBML_DOTvSBML_DOT__peg_._1114 or 47715__SBML_DOTvSBML_DOT__peg_._1212.
- hexadecanoyl-acp + Malonyl-acyl-carrierprotein- -> CO2 + ACP + 3-Oxooctodecanoyl-ACP in the cytosol. 3-Oxooctodecanoyl-ACP:malonyl-[acyl-carrier-protein] C-acyltransferase (decarboxylating) (EC 2.3.1.0), encoded by 47715__SBML_DOTvSBML_DOT__peg_._1278 and 47715__SBML_DOTvSBML_DOT__peg_._1283.
- H2O + 5-Hydroxyisourate -> CO2 + H+ + (R)-Allantoin in the cytosol. rxn04132, no gene assigned.
- L-Lactate + Menaquinone 8 -> Pyruvate + Menaquinol 8 in the cytosol. L-Lactate dehydrogenase (menaquinone) (EC 1.1.2.3), encoded by 47715__SBML_DOTvSBML_DOT__peg_._2357 or 47715__SBML_DOTvSBML_DOT__peg_._262 or 47715__SBML_DOTvSBML_DOT__peg_._2989 or 47715__SBML_DOTvSBML_DOT__peg_._874.
- ATP + Viomycin <-> ADP + H+ + O-Phosphoviomycin in the cytosol. ATP:viomycin O-phosphotransferase (EC 2.7.1.103), encoded by 47715__SBML_DOTvSBML_DOT__peg_._654.
- ATP + 1,2-Dianteisopentadecanoyl-sn-glycerol <-> ADP + 1,2-dianteisopentadecanoyl-sn-glycerol 3-phosphate in the cytosol. anteisopentadecanoyl-Diacylglycerol kinase (EC 2.7.1.107), encoded by 47715__SBML_DOTvSBML_DOT__peg_._654.
- CTP + 1,2-dianteisopentadecanoyl-sn-glycerol 3-phosphate <-> PPi + H+ + CDP-1,2-dianteisopentadecanoylglycerol in the cytosol. anteisopentadecanoyl-phosphatidate cytidylyltransferase (EC 2.7.7.41), encoded by 47715__SBML_DOTvSBML_DOT__peg_._1850.
- 24 ATP + 24 D-Alanine + Anteisopentadecanoyllipoteichoic acid (n=24), linked, unsubstituted -> 24 PPi + 24 AMP + 47 H+ + Anteisopentadecanoyllipoteichoic acid (n=24), linked, D-alanine substituted in the cytosol. anteisopentadecanoyl-lipoteichoic acid synthesis (n=24), unlinked, D-alanine substituted, encoded by 47715__SBML_DOTvSBML_DOT__peg_._2523.
- ATP + Protein histidine <-> ADP + H+ + Protein N-pros-phosphohistidine in the cytosol. ATP:protein-L-histidine N(pi)-phosphotransferase (EC 2.7.13.1), encoded by 47715__SBML_DOTvSBML_DOT__peg_._2824 or 47715__SBML_DOTvSBML_DOT__peg_._974.
- ATP + CoA + fa1 -> PPi + AMP + fa1coa in the cytosol. FACOAL140(ISO) (EC 6.2.1.3), encoded by 47715__SBML_DOTvSBML_DOT__peg_._403.
- 24 UDP-glucose + Isotetradecanoyllipoteichoic acid (n=24), linked, unsubstituted <-> 24 UDP + Isotetradecanoyllipoteichoic acid (n=24), linked, glucose substituted in the cytosol. isotetradecanoyl-lipoteichoic acid synthesis (n=24), linked, glucose substituted (EC 2.4.1.52), encoded by 47715__SBML_DOTvSBML_DOT__peg_._471 or 47715__SBML_DOTvSBML_DOT__peg_._472 or 47715__SBML_DOTvSBML_DOT__peg_._513 or 47715__SBML_DOTvSBML_DOT__peg_._514 or 47715__SBML_DOTvSBML_DOT__peg_._826 or 47715__SBML_DOTvSBML_DOT__peg_._827.
- CMP-N-acetylneuraminate + GM2 <-> CMP + H+ + GD2 in the cytosol. rxn06750 (EC 2.4.99.8), encoded by 47715__SBML_DOTvSBML_DOT__peg_._1792.
- Isopentenyldiphosphate + pendp -> PPi + H+ + all-trans-Hexaprenyl diphosphate in the cytosol. PPTT (EC 2.5.1.-, 2.5.1.33), encoded by (47715__SBML_DOTvSBML_DOT__peg_._89 or 47715__SBML_DOTvSBML_DOT__peg_._973) or 47715__SBML_DOTvSBML_DOT__peg_._90.
- Isopentenyldiphosphate + all-trans-Hexaprenyl diphosphate -> PPi + H+ + all-trans-Heptaprenyl diphosphate in the cytosol. trans-hexaprenyltranstransferase (EC 2.5.1.-, 2.5.1.30), encoded by (47715__SBML_DOTvSBML_DOT__peg_._89 or 47715__SBML_DOTvSBML_DOT__peg_._973) and 47715__SBML_DOTvSBML_DOT__peg_._90.
- Isopentenyldiphosphate + all-trans-Heptaprenyl diphosphate -> PPi + H+ + Farnesylfarnesylgeraniol in the cytosol. rxn12008 (EC 2.5.1.-), no gene assigned.
- Protein serine <-> [Protein]-D-serine in the cytosol. [Protein]-L-serine epimerase (EC 5.1.1.16), encoded by 47715__SBML_DOTvSBML_DOT__peg_._2521.
- ATP + CoA + fa11 -> PPi + AMP + fa11coa in the cytosol. FACOAL170(ISO) (EC 6.2.1.3), encoded by 47715__SBML_DOTvSBML_DOT__peg_._403.
- CMP-N-acetylneuraminate + alpha-N-Acetylneuraminyl-2,3-beta-D-galactosyl-R <-> CMP + H+ + alpha-N-Acetylneuraminyl-2,8-alpha-N-acetylneuraminyl-2,3-beta-D- galactosyl-R in the cytosol. CMP-N-acetylneuraminate:alpha-N-acetylneuraminyl-2,3-beta-D-galactoside alpha-2,8-N-acetylneuraminyltransferase (EC 2.4.99.8), encoded by 47715__SBML_DOTvSBML_DOT__peg_._1792.
- H2O + S-Methyl-3-phospho-1-thio-D-glycerate <-> Phosphate + H+ + S-Methyl-1-thio-D-glycerate in the cytosol. S-Methyl-3-phospho-1-thio-D-glycerate phosphohydrolase (EC 3.1.3.14), encoded by 47715__SBML_DOTvSBML_DOT__peg_._2175.
- 24 UDP-glucose + Isohexadecanoyllipoteichoic acid (n=24), linked, unsubstituted <-> 24 UDP + Isohexadecanoyllipoteichoic acid (n=24), linked, glucose substituted in the cytosol. isohexadecanoyl-lipoteichoic acid synthesis (n=24), linked, glucose substituted (EC 2.4.1.52), encoded by 47715__SBML_DOTvSBML_DOT__peg_._471 or 47715__SBML_DOTvSBML_DOT__peg_._472 or 47715__SBML_DOTvSBML_DOT__peg_._513 or 47715__SBML_DOTvSBML_DOT__peg_._514 or 47715__SBML_DOTvSBML_DOT__peg_._826 or 47715__SBML_DOTvSBML_DOT__peg_._827.
- 3-Lysolecithin <-> 2-Lysolecithin in the cytosol. Lysolecithin 2,3-acylmutase (EC 5.4.1.1), encoded by 47715__SBML_DOTvSBML_DOT__peg_._2732 or 47715__SBML_DOTvSBML_DOT__peg_._623.
- ATP + CoA + fa3 -> PPi + AMP + fa3coa in the cytosol. FACOAL150(ISO) (EC 6.2.1.3), encoded by 47715__SBML_DOTvSBML_DOT__peg_._403.
- NAD + Dihydrolipoamide <-> NADH + H+ + Lipoamide in the cytosol. Dihydrolipoamide:NAD+ oxidoreductase (EC 1.8.1.4), encoded by 47715__SBML_DOTvSBML_DOT__peg_._2356.
- 2-Oxoglutarate + H+ + Lipoamide <-> CO2 + S-Succinyldihydrolipoamide in the cytosol. 2-oxoglutarate:[dihydrolipoyllysine-residue succinyltransferase]-lipoyllysine 2-oxidoreductase (decarboxylating, acceptor-succinylating) (EC 1.2.4.2), encoded by 47715__SBML_DOTvSBML_DOT__peg_._2540.
- ATP + 1,2-Diacyl-sn-glycerol didodecanoyl <-> ADP + 1,2-didodecanoyl-sn-glycerol 3-phosphate in the cytosol. diacylglycerol kinase (n-C12:0) (EC 2.7.1.107), encoded by 47715__SBML_DOTvSBML_DOT__peg_._654.
- CTP + 1,2-didodecanoyl-sn-glycerol 3-phosphate <-> PPi + H+ + CDP-1,2-didodecanoylglycerol in the cytosol. CDP-diacylglycerol synthetase (n-C12:0) (EC 2.7.7.41), encoded by 47715__SBML_DOTvSBML_DOT__peg_._1850.
- H2O + cellobiose 6-phoshate -> D-Glucose + D-glucose-6-phosphate in the cytosol. 6-phospho-beta-D-glucosyl-(1->4)-D-glucose 6-phosphoglucohydrolase (EC 3.2.1.86), encoded by (47715__SBML_DOTvSBML_DOT__peg_._1256 or 47715__SBML_DOTvSBML_DOT__peg_._1663 or 47715__SBML_DOTvSBML_DOT__peg_._2098 or 47715__SBML_DOTvSBML_DOT__peg_._2843 or 47715__SBML_DOTvSBML_DOT__peg_._982) or (47715__SBML_DOTvSBML_DOT__peg_._1256 or 47715__SBML_DOTvSBML_DOT__peg_._1663 or 47715__SBML_DOTvSBML_DOT__peg_._2098 or 47715__SBML_DOTvSBML_DOT__peg_._2843 or 47715__SBML_DOTvSBML_DOT__peg_._982).
- ATP + NH3 + Undecaprenyl-diphospho-N-acetylmuramoyl--N-acetylglucosamine-L-ala-D-glu-meso-2-6-diaminopimeloyl-D-ala-D-ala -> ADP + Phosphate + H+ + Undecaprenyl-diphospho-N-acetylmuramoyl-(N-acetylglucosamine)-L-alanyl-D-glutaminyl-meso-2,6-diaminopimeloyl-D-alanyl-D-alanine in the cytosol. Undecaprenyl-diphospho-N-acetylmuramoyl-(N-acetylglucosamine)- (EC 6.3.1.2), encoded by 47715__SBML_DOTvSBML_DOT__peg_._700.
- H2O + DKDI -> H+ + DKH in the cytosol. rxn03931 (EC 3.7.1.-), encoded by 47715__SBML_DOTvSBML_DOT__peg_._170.
- ATP + DKH <-> ADP + H+ + DKHP in the cytosol. ATP:5-dehydro-2-deoxy-D-gluconate 6-phosphotransferase, encoded by 47715__SBML_DOTvSBML_DOT__peg_._168 and 47715__SBML_DOTvSBML_DOT__peg_._169.
- AMP + Triphosphate <-> ADP + PPi in the cytosol. adenylate kinase (Inorganic triphosphate), encoded by 47715__SBML_DOTvSBML_DOT__peg_._2898.
- H2O + 5-Hydroxyisourate -> CO2 + H+ + Allantoin in the cytosol. rxn04133, no gene assigned.
- H2O + Acetamide -> NH3 + Acetate in the cytosol. Acetamide amidohydrolase (EC 3.5.1.4), encoded by 47715__SBML_DOTvSBML_DOT__peg_._2463.
- Malonyl-acyl-carrierprotein- + 8-methyl-nonanoyl-ACP -> CO2 + ACP + 10-methyl-3-oxo-undecanoyl-ACP in the cytosol. 8-methyl-nonanoyl-ACP:malonyl-[acyl-carrier-protein] C-acyltransferase (decarboxylating) (EC 2.3.1.0), encoded by 47715__SBML_DOTvSBML_DOT__peg_._1278 and 47715__SBML_DOTvSBML_DOT__peg_._1283.
- H2O2 + trdrd -> 2 H2O + trdox in the cytosol. hydrogen peroxide reductase (thioredoxin) (EC 1.11.1.-), encoded by Thioredoxin or Thioredoxin.
- H2O + Cystathionine -> NH3 + Pyruvate + Homocysteine in the cytosol. Cystathionine L-homocysteine-lyase (deaminating) (EC 4.4.1.8), encoded by 47715__SBML_DOTvSBML_DOT__peg_._3110.
- ATP + 1,2-Diisotetradecanoyl-sn-glycerol <-> ADP + 1,2-diisotetradecanoyl-sn-glycerol 3-phosphate in the cytosol. isotetradecanoyl-Diacylglycerol kinase (EC 2.7.1.107), encoded by 47715__SBML_DOTvSBML_DOT__peg_._654.
- CTP + 1,2-diisotetradecanoyl-sn-glycerol 3-phosphate <-> PPi + H+ + CDP-1,2-diisotetradecanoylglycerol in the cytosol. isotetradecanoyl-phosphatidate cytidylyltransferase (EC 2.7.7.41), encoded by 47715__SBML_DOTvSBML_DOT__peg_._1850.
- S-Alkyl-L-cysteine S-oxide <-> Dehydroalanine + Alkyl sulfenate in the cytosol. S-Alkyl-L-cysteine S-oxide alkyl-sulfenate-lyase (EC 4.4.1.4), encoded by 47715__SBML_DOTvSBML_DOT__peg_._3110.
- ATP + CoA + octadecenoate -> PPi + AMP + Octadecenoyl-CoA in the cytosol. fatty-acid--CoA ligase (octadecenoate), encoded by 47715__SBML_DOTvSBML_DOT__peg_._403.
- ATP + 1,2-Diacyl-sn-glycerol ditetradecanoyl <-> ADP + 1,2-ditetradecanoyl-sn-glycerol 3-phosphate in the cytosol. diacylglycerol kinase (n-C14:0) (EC 2.7.1.107), encoded by 47715__SBML_DOTvSBML_DOT__peg_._654.
- CTP + 1,2-ditetradecanoyl-sn-glycerol 3-phosphate <-> PPi + H+ + CDP-1,2-ditetradecanoylglycerol in the cytosol. CDP-diacylglycerol synthetase (n-C14:0) (EC 2.7.7.41), encoded by 47715__SBML_DOTvSBML_DOT__peg_._1850.
- 2-Dehydropantoate <-> Formaldehyde + 3-Methyl-2-oxobutanoate in the cytosol. 2-dehydropantoate formaldehyde-lyase (3-methyl-2-oxobutanoate-forming) (EC 2.1.2.11, 4.1.2.12), encoded by 47715__SBML_DOTvSBML_DOT__peg_._2146 or 47715__SBML_DOTvSBML_DOT__peg_._340.
- NAD + Formaldehyde + Mycothiol <-> NADH + H+ + S-Formylmycothiol in the cytosol. formaldehyde:NAD+ oxidoreductase (mycothiol-formylating) (EC 1.2.1.-, 1.2.1.66), encoded by 47715__SBML_DOTvSBML_DOT__peg_._1014.
- Malonyl-acyl-carrierprotein- + 10-methyl-undecanoyl-ACP -> CO2 + ACP + 12-methyl-3-oxo-tridecanoyl-ACP in the cytosol. 10-methyl-undecanoyl-ACP:malonyl-[acyl-carrier-protein] C-acyltransferase (decarboxylating) (EC 2.3.1.0), encoded by 47715__SBML_DOTvSBML_DOT__peg_._1278 and 47715__SBML_DOTvSBML_DOT__peg_._1283.
- ATP + 1,2-Diacyl-sn-glycerol dihexadec-9-enoyl <-> ADP + 1,2-dihexadec-9-enoyl-sn-glycerol 3-phosphate in the cytosol. diacylglycerol kinase (n-C16:1) (EC 2.7.1.107), encoded by 47715__SBML_DOTvSBML_DOT__peg_._654.
- CTP + 1,2-dihexadec-9-enoyl-sn-glycerol 3-phosphate <-> PPi + H+ + CDP-1,2-dihexadec-9-enoylglycerol in the cytosol. CDP-diacylglycerol synthetase (n-C16:1) (EC 2.7.7.41), encoded by 47715__SBML_DOTvSBML_DOT__peg_._1850.
- H+ + ocdca + Glycerophosphoglycerol -> H2O + 2-Acyl-sn-glycero-3-phosphoglycerol octadecanoyl in the cytosol. Lysophospholipase L2 (2-acylglycerophosphoglycerol, n-C18:0) (EC 3.1.1.5), no gene assigned.
- H+ + ocdca + 2-Acyl-sn-glycero-3-phosphoglycerol octadecanoyl -> H2O + Phosphatidylglycerol dioctadecanoyl in the cytosol. Phospholipase A1 (phosphatidylglycerol, n-C18:0) (periplasm) (EC 3.1.1.32), no gene assigned.
- 2 Phosphatidylglycerol dioctadecanoyl -> Glycerol + Stearoylcardiolipin (B. subtilis) in the cytosol. stearoyl-cardiolipin synthase, no gene assigned.
- H2O + Adenosine 3-5-bisphosphate -> Phosphate + AMP in the cytosol. Adenosine 3',5'-bisphosphate 3'-phosphohydrolase (EC 3.1.3.7), no gene assigned.
- O2 + 2-Octaprenyl-6-methoxyphenol -> H2O + 2-Octaprenyl-6-methoxy-1,4-benzoquinone in the cytosol. 2-octaprenyl-6-methoxyphenol hydroxylase, no gene assigned.
- O2 + 2 2-Octaprenylphenol -> 2 2-Octaprenyl-6-hydroxyphenol in the cytosol. 2-octaprenylphenol hydroxylase, no gene assigned.
- UDP-glucose + 1,2-Diisoheptadecanoyl-sn-glycerol -> UDP + Monoglucosyl-1,2 diisoheptadecanoylglycerol in the cytosol. isoheptadecanoyl-UDP-glucosyltransferase (monoglucosyl), no gene assigned.
- UDP-glucose + Monoglucosyl-1,2 diisoheptadecanoylglycerol -> UDP + Diglucosyl-1,2 diisoheptadecanoylglycerol in the cytosol. isoheptadecanoyl-UDP-glucosyltransferase (diglucosyl), no gene assigned.
- 24 CDPglycerol + Diglucosyl-1,2 diisoheptadecanoylglycerol -> 24 CMP + 24 H+ + Isoheptadecanoyllipoteichoic acid (n=24), linked, unsubstituted in the cytosol. isoheptadecanoyl-lipoteichoic acid synthesis (n=24), linked, unsubstituted (EC 2.7.8.12), no gene assigned.
- 24 UDP-glucose + Isoheptadecanoyllipoteichoic acid (n=24), linked, unsubstituted <-> 24 UDP + Isoheptadecanoyllipoteichoic acid (n=24), linked, glucose substituted in the cytosol. isoheptadecanoyl-lipoteichoic acid synthesis (n=24), linked, glucose substituted (EC 2.4.1.52), encoded by 47715__SBML_DOTvSBML_DOT__peg_._471 or 47715__SBML_DOTvSBML_DOT__peg_._472 or 47715__SBML_DOTvSBML_DOT__peg_._513 or 47715__SBML_DOTvSBML_DOT__peg_._514 or 47715__SBML_DOTvSBML_DOT__peg_._826 or 47715__SBML_DOTvSBML_DOT__peg_._827.
- 24 ATP + 24 D-Alanine + Isoheptadecanoyllipoteichoic acid (n=24), linked, unsubstituted -> 24 PPi + 24 AMP + 48 H+ + Isoheptadecanoyllipoteichoic acid (n=24), linked, D-alanine substituted in the cytosol. isoheptadecanoyl-lipoteichoic acid synthesis (n=24), unlinked, D-alanine substituted, encoded by 47715__SBML_DOTvSBML_DOT__peg_._2523.
- 24 UDP-N-acetylglucosamine + Isoheptadecanoyllipoteichoic acid (n=24), linked, unsubstituted -> 24 UDP + Isoheptadecanoyllipoteichoic acid (n=24), linked, N-acetyl-D-glucosamine in the cytosol. isoheptadecanoyl-lipoteichoic acid synthesis (n=24), linked, N-acetylglucosamine substituted (EC 2.7.8.-), no gene assigned.
- H2O + 30 UDP-glucose + 30 UDP-N-acetyl-D-galactosamine -> 30 UDP + 30 H+ + 30 UMP + tcam in the cytosol. TECA4S, no gene assigned.
- H+ + Glycerophosphoethanolamine + ocdca -> H2O + 2-Acyl-sn-glycero-3-phosphoethanolamine (n-C18:0) in the cytosol. Lysophospholipase L2 (2-acylglycerophosphoethanolamine, n-C18:0) (EC 3.1.1.5), no gene assigned.
- H+ + ocdca + 2-Acyl-sn-glycero-3-phosphoethanolamine (n-C18:0) -> H2O + phosphatidylethanolamine dioctadecanoyl in the cytosol. Phospholipase A1 (phosphatidylethanolamine, n-C18:0) (periplasm) (EC 3.1.1.32), no gene assigned.
- UDP-glucose + 1,2-Diacyl-sn-glycerol dioctadecanoyl -> UDP + Monoglucosyl-1,2 distearoylglycerol in the cytosol. stearoyl-UDP-glucosyltransferase (monoglucosyl), no gene assigned.
- UDP-glucose + Monoglucosyl-1,2 distearoylglycerol -> UDP + Diglucosyl-1,2 distearoylglycerol in the cytosol. stearoyl-UDP-glucosyltransferase (diglucosyl), no gene assigned.
- 24 CDPglycerol + Diglucosyl-1,2 distearoylglycerol -> 24 CMP + 24 H+ + Stearoyllipoteichoic acid (n=24), linked, unsubstituted in the cytosol. stearoyl-lipoteichoic acid synthesis (n=24), linked, unsubstituted (EC 2.7.8.12), no gene assigned.
- 24 UDP-glucose + Stearoyllipoteichoic acid (n=24), linked, unsubstituted <-> 24 UDP + Stearoyllipoteichoic acid (n=24), linked, glucose substituted in the cytosol. stearoyl-lipoteichoic acid synthesis (n=24), linked, glucose substituted (EC 2.4.1.52), encoded by 47715__SBML_DOTvSBML_DOT__peg_._471 or 47715__SBML_DOTvSBML_DOT__peg_._472 or 47715__SBML_DOTvSBML_DOT__peg_._513 or 47715__SBML_DOTvSBML_DOT__peg_._514 or 47715__SBML_DOTvSBML_DOT__peg_._826 or 47715__SBML_DOTvSBML_DOT__peg_._827.
- 24 ATP + 24 D-Alanine + Stearoyllipoteichoic acid (n=24), linked, unsubstituted -> 24 PPi + 24 AMP + 48 H+ + Stearoyllipoteichoic acid (n=24), linked, D-alanine substituted in the cytosol. stearoyl-lipoteichoic acid synthesis (n=24), unlinked, D-alanine substituted, encoded by 47715__SBML_DOTvSBML_DOT__peg_._2523.
- 24 UDP-N-acetylglucosamine + Stearoyllipoteichoic acid (n=24), linked, unsubstituted -> 24 UDP + Stearoyllipoteichoic acid (n=24), linked, N-acetyl-D-glucosamine in the cytosol. stearoyl-lipoteichoic acid synthesis (n=24), linked, N-acetylglucosamine substituted (EC 2.7.8.-), no gene assigned.
- UDP-glucose + 1,2-Dianteisoheptadecanoyl-sn-glycerol -> UDP + Monoglucosyl-1,2 dianteisoheptadecanoylglycerol in the cytosol. anteisoheptadecanoyl-UDP-glucosyltransferase (monoglucosyl), no gene assigned.
- UDP-glucose + Monoglucosyl-1,2 dianteisoheptadecanoylglycerol -> UDP + Diglucosyl-1,2 dianteisoheptadecanoylglycerol in the cytosol. anteisoheptadecanoyl-UDP-glucosyltransferase (diglucosyl), no gene assigned.
- 24 CDPglycerol + Diglucosyl-1,2 dianteisoheptadecanoylglycerol -> 24 CMP + 24 H+ + Anteisoheptadecanoyllipoteichoic acid (n=24), linked, unsubstituted in the cytosol. anteisoheptadecanoyl-lipoteichoic acid synthesis (n=24), linked, unsubstituted (EC 2.7.8.12), no gene assigned.
- 24 UDP-glucose + Anteisoheptadecanoyllipoteichoic acid (n=24), linked, unsubstituted <-> 24 UDP + Anteisoheptadecanoyllipoteichoic acid (n=24), linked, glucose substituted in the cytosol. anteisoheptadecanoyl-lipoteichoic acid synthesis (n=24), linked, glucose substituted (EC 2.4.1.52), encoded by 47715__SBML_DOTvSBML_DOT__peg_._471 or 47715__SBML_DOTvSBML_DOT__peg_._472 or 47715__SBML_DOTvSBML_DOT__peg_._513 or 47715__SBML_DOTvSBML_DOT__peg_._514 or 47715__SBML_DOTvSBML_DOT__peg_._826 or 47715__SBML_DOTvSBML_DOT__peg_._827.
- 24 ATP + 24 D-Alanine + Anteisoheptadecanoyllipoteichoic acid (n=24), linked, unsubstituted -> 24 PPi + 24 AMP + 48 H+ + Anteisoheptadecanoyllipoteichoic acid (n=24), linked, D-alanine substituted in the cytosol. anteisoheptadecanoyl-lipoteichoic acid synthesis (n=24), unlinked, D-alanine substituted, encoded by 47715__SBML_DOTvSBML_DOT__peg_._2523.
- 24 UDP-N-acetylglucosamine + Anteisoheptadecanoyllipoteichoic acid (n=24), linked, unsubstituted -> 24 UDP + Anteisoheptadecanoyllipoteichoic acid (n=24), linked, N-acetyl-D-glucosamine in the cytosol. anteisoheptadecanoyl-lipoteichoic acid synthesis (n=24), linked, N-acetylglucosamine substituted (EC 2.7.8.-), no gene assigned.
- 45 CDPglycerol + N-Acetyl-beta-D-mannosaminyl-1,4-N-acetyl-D- glucosaminyldiphosphoundecaprenol -> 45 CMP + 45 H+ + Prenol-45n teichoic acid in the cytosol. CDP-glycerol:poly(glycerophosphate) glycerophosphotransferase (EC 2.7.8.12), no gene assigned.
- 45 UDP-glucose + Prenol-45n teichoic acid <-> 45 UDP + Prenol-45n teichoic acid-glucose substituted in the cytosol. Poly(glycerol-phosphate) alpha-glucosyltransferase (EC 2.4.1.52), encoded by 47715__SBML_DOTvSBML_DOT__peg_._471 or 47715__SBML_DOTvSBML_DOT__peg_._472 or 47715__SBML_DOTvSBML_DOT__peg_._513 or 47715__SBML_DOTvSBML_DOT__peg_._514 or 47715__SBML_DOTvSBML_DOT__peg_._826 or 47715__SBML_DOTvSBML_DOT__peg_._827.
- 45 ATP + 45 D-Alanine + Prenol-45n teichoic acid -> 45 PPi + 45 AMP + 90 H+ + Prenol-45n teichoic acid-alanine substituted in the cytosol. D-alanine-poly(phosphoribitol) ligase (EC 6.1.1.13), encoded by 47715__SBML_DOTvSBML_DOT__peg_._2523 and 47715__SBML_DOTvSBML_DOT__peg_._2525 and 47715__SBML_DOTvSBML_DOT__peg_._2526.
- S-Adenosyl-L-methionine + Tetrahydropteroyltri-L-glutamate -> S-Adenosyl-homocysteine + H+ + 5-Methyltetrahydropteroyltri-L-glutamate in the cytosol. Methyltransferase (EC 2.1.1.-), encoded by 47715__SBML_DOTvSBML_DOT__peg_._892.
- S-Adenosyl-homocysteine + H+ + Menaquinone 7 -> S-Adenosyl-L-methionine + 2dmmq7 in the cytosol. S-adenosylmethione:2-demthylmenaquinone methyltransferase (menaquinone 7), no gene assigned.
- NADH + CO2 + PPi + H+ + 2dmmq7 -> NAD + 1-4-Dihydroxy-2-naphthoate + all-trans-Heptaprenyl diphosphate in the cytosol. 1,4-dihydroxy-2-naphthoate octaprenyltransferase, no gene assigned.
- ATP + H2CO3 + Holo-[carboxylase] <-> ADP + Phosphate + H+ + Carboxybiotin-carboxyl-carrier protein in the cytosol. biotin-carboxyl-carrier-protein:carbon-dioxide ligase (ADP-forming) (EC 6.3.4.14), encoded by 47715__SBML_DOTvSBML_DOT__peg_._1284 and 47715__SBML_DOTvSBML_DOT__peg_._1286.
- Acetyl-CoA + Carboxybiotin-carboxyl-carrier protein -> Malonyl-CoA + Holo-[carboxylase] in the cytosol. Acetyl-CoA:carbon-dioxide ligase (ADP-forming) (EC 6.4.1.2), encoded by 47715__SBML_DOTvSBML_DOT__peg_._1287 and 47715__SBML_DOTvSBML_DOT__peg_._1288.
- ADPglucose + glycogen(n-1) <-> ADP + Glycogen in the cytosol. glycogen synthase (ADPGlc) (EC 2.4.1.21), encoded by 47715__SBML_DOTvSBML_DOT__peg_._1390.
- Phosphate + Glycogen <-> Glucose-1-phosphate + glycogen(n-1) in the cytosol. 1,4-alpha-glucan-branching enzyme, encoded by 47715__SBML_DOTvSBML_DOT__peg_._1391.